DP (cumbof/muODE): TCA cycle IV (2-oxoglutarate decarboxylase)
Organism: an organism or community that the file does not name
18 reactions and 5 genes.

reaction | equation | compartment | EC | gene rule | PMID
acetyl-CoA:oxaloacetate C-acetyltransferase (thioester-hydrolysing) | H2O + Acetyl-CoA + Oxaloacetate → H+ + CoA + Citrate | cytosol | 2.3.3.3, 2.3.3.16, 2.3.3.1 | DS996359_1_57 | -
citrate hydroxymutase | Citrate ⇌ Isocitrate | cytosol | 4.2.1.3 | DS996359_1_87 | -
Isocitrate:NADP+ oxidoreductase (decarboxylating) | NADP + Isocitrate → CO2 + NADPH + 2-Oxoglutarate | cytosol | 1.1.1.42 | DS996359_1_56 | -
menaquinone biosynthesis protein-related | H+ + 2-Oxoglutarate + Isochorismate → CO2 + Pyruvate + SHCHC | cytosol | 2.2.1.9 | - | -
Isocitrate:NADP+ oxidoreductase (decarboxylating) | NADP + Isocitrate ⇌ H+ + NADPH + Oxalosuccinate | cytosol | 1.1.1.42 | DS996359_1_56 | -
oxalosuccinate carboxy-lyase (2-oxoglutarate-forming) | H+ + Oxalosuccinate → CO2 + 2-Oxoglutarate | cytosol | 1.1.1.42 | DS996359_1_56 | -
Isocitrate:NADP+ oxidoreductase | NADP + D-threo-Isocitric acid ⇌ H+ + NADPH + Oxalosuccinate | cytosol | 1.1.1.42 | DS996359_1_56 | -
Isocitrate:NADP+ oxidoreductase | NADP + D-erythro-Isocitric acid ⇌ H+ + NADPH + Oxalosuccinate | cytosol | 1.1.1.42 | DS996359_1_56 | -
isocitrate hydro-lyase (cis-aconitate-forming) | Isocitrate ⇌ H2O + cis-Aconitate | cytosol | 4.2.1.3 | DS996359_1_87 | -
citrate hydro-lyase (cis-aconitate-forming) | Citrate ⇌ H2O + cis-Aconitate | cytosol | 4.2.1.3 | DS996359_1_87 | -
isocitrate hydro-lyase (cis-aconitate-forming) | D-threo-Isocitric acid ⇌ H2O + cis-Aconitate | cytosol | 4.2.1.3 | DS996359_1_87 | -
isocitrate hydro-lyase (cis-aconitate-forming) | D-erythro-Isocitric acid ⇌ H2O + cis-Aconitate | cytosol | 4.2.1.3 | DS996359_1_87 | -
citrate hydroxymutase | Citrate ⇌ D-threo-Isocitric acid | cytosol | 4.2.1.3 | DS996359_1_87 | -
Isocitrate:NADP+ oxidoreductase (decarboxylating) | NADP + D-threo-Isocitric acid → CO2 + NADPH + 2-Oxoglutarate | cytosol | 1.1.1.42 | DS996359_1_56 | -
citrate hydroxymutase | Citrate ⇌ D-erythro-Isocitric acid | cytosol | 4.2.1.3 | DS996359_1_87 | -
Isocitrate:NADP+ oxidoreductase (decarboxylating) | NADP + D-erythro-Isocitric acid → CO2 + NADPH + 2-Oxoglutarate | cytosol | 1.1.1.42 | DS996359_1_56 | -
Succinate-semialdehyde:NADP+ oxidoreductase | H2O + NADP + 4-Oxobutanoate → 2 H+ + NADPH + Succinate | cytosol | 1.2.1.16 | DS996359_1_158 | -
(S)-malate hydro-lyase (fumarate-forming) | L-Malate ⇌ H2O + Fumarate | cytosol | 4.2.1.2 | DS996355_1_428 | -

Genes: DS996359_1_56, DS996359_1_57, DS996359_1_158, DS996355_1_428, DS996359_1_87